Glucosinolate biosynthesis in Staphylococcus aureus subsp. aureus ST398
Subsystem of 523796.83 (emmamglass/PATHGENN), a genome-scale metabolic model of Staphylococcus aureus subsp. aureus ST398. It holds 6 reactions and 1 gene.
The model file names no subsystems; reactions are grouped by the subsystem or pathway that their identifiers have in BiGG, VMH, KEGG or MetaCyc, so a group may be only a fragment of its pathway.
Gene identifiers with a prefix, such as suu:M013TW_2012, appear to be sequence matches in KEGG and can belong to other species.

1. 2-(2'-methylthio)ethylmalate hydroxymutase (rxn13975_c), EC 5.4.4.-
   2-(2'-Methylthio)ethylmalate <=> 3-(2'-Methylthio)ethylmalate  (cytosol)
   Genes: suu:M013TW_2012

2. 2-(3'-methylthio)heptylmalate hydroxymutase (rxn14156_c), EC 5.4.4.-
   2-(7'-Methylthio)heptylmalate <=> 3-(7'-Methylthio)heptylmalate  (cytosol)
   Genes: suu:M013TW_2012

3. 2-(3'-methylthio)butylmalate hydroxymutase (rxn14059_c), EC 5.4.4.-
   2-(4'-Methylthio)butylmalate <=> 3-(4'-Methylthio)butylmalate  (cytosol)
   Genes: suu:M013TW_2012

4. 2-(3'-methylthio)pentylmalate hydroxymutase (rxn14278_c), EC 5.4.4.-
   2-(5'-Methylthio)pentylmalate <=> 3-(5'-Methylthio)pentylmalate  (cytosol)
   Genes: suu:M013TW_2012

5. 2-(3'-methylthio)hexylmalate hydroxymutase (rxn13995_c), EC 5.4.4.-
   2-(6'-Methylthio)hexylmalate <=> 3-(6'-Methylthio)hexylmalate  (cytosol)
   Genes: suu:M013TW_2012

6. 2-(3'-methylthio)propylmalate hydroxymutase (rxn14248_c), EC 5.4.4.-
   2-(3'-Methylthio)propylmalate <=> 3-(3'-Methylthio)propylmalate  (cytosol)
   Genes: suu:M013TW_2012